Peptidoglycan biosynthesis - Bordetella parapertussis Bpp5
KEGG pathway bpar00550
Organism: Bordetella parapertussis Bpp5 (Prokaryotes > Bacteria > Betaproteobacteria > Bordetella)
Genes are placed on KEGG's reference pathway by orthology. The organism may not use every step.
Only part of this genome's gene assignments is listed here.
Class: Metabolism > Glycan biosynthesis and metabolism

[Reactions]
UDP-N-acetyl-alpha-D-glucosamine => UDP-N-acetyl-3-(1-carboxyvinyl)-D-glucosamine. Phosphoenolpyruvate + UDP-N-acetyl-alpha-D-glucosamine <=> UDP-N-acetyl-3-(1-carboxyvinyl)-D-glucosamine + Orthophosphate (R00660, EC 2.5.1.7). Catalysed by UDP-N-acetylglucosamine 1-carboxyvinyltransferase: BN117_1316, murA (BN117_4398).
UDP-N-acetyl-3-(1-carboxyvinyl)-D-glucosamine => UDP-N-acetylmuramate. UDP-N-acetylmuramate + NAD+ <=> UDP-N-acetyl-3-(1-carboxyvinyl)-D-glucosamine + NADH + H+ (R03191, EC 1.3.1.98). Catalysed by UDP-N-acetylmuramate dehydrogenase: murB (BN117_1168).
UDP-N-acetylmuramate => UDP-N-acetylmuramoyl-L-alanine. ATP + UDP-N-acetylmuramate + L-Alanine <=> ADP + Orthophosphate + UDP-N-acetylmuramoyl-L-alanine (R03193, EC 6.3.2.8). Catalysed by UDP-N-acetylmuramate--alanine ligase: murC (BN117_0933).
UDP-N-acetylmuramoyl-L-alanine => UDP-N-acetylmuramoyl-L-alanyl-D-glutamate. ATP + UDP-N-acetylmuramoyl-L-alanine + D-Glutamate <=> ADP + Orthophosphate + UDP-N-acetylmuramoyl-L-alanyl-D-glutamate (R02783, EC 6.3.2.9). Catalysed by UDP-N-acetylmuramoylalanine--D-glutamate ligase: murD (BN117_0930).
UDPMurNAc(oyl-L-Ala-D-gamma-Glu-L-Lys-D-Ala-D-Ala) + di-trans,poly-cis-Undecaprenyl phosphate => MurAc(oyl-L-Ala-D-gamma-Glu-L-Lys-D-Ala-D-Ala)-diphospho-undecaprenol. UDPMurNAc(oyl-L-Ala-D-gamma-Glu-L-Lys-D-Ala-D-Ala) + di-trans,poly-cis-Undecaprenyl phosphate <=> UMP + MurAc(oyl-L-Ala-D-gamma-Glu-L-Lys-D-Ala-D-Ala)-diphospho-undecaprenol (R05629, EC 2.7.8.13). Catalysed by phospho-N-acetylmuramoyl-pentapeptide-transferase: murX (BN117_0929).
MurAc(oyl-L-Ala-D-gamma-Glu-L-Lys-D-Ala-D-Ala)-diphospho-undecaprenol => Undecaprenyl-diphospho-N-acetylmuramoyl-(N-acetylglucosamine)-L-alanyl-gamma-D-glutamyl-L-lysyl-D-alanyl-D-alanine. MurAc(oyl-L-Ala-D-gamma-Glu-L-Lys-D-Ala-D-Ala)-diphospho-undecaprenol + UDP-N-acetyl-alpha-D-glucosamine <=> Undecaprenyl-diphospho-N-acetylmuramoyl-(N-acetylglucosamine)-L-alanyl-gamma-D-glutamyl-L-lysyl-D-alanyl-D-alanine + UDP (R05662, EC 2.4.1.227). Catalysed by UDP-N-acetylglucosamine--N-acetylmuramyl-(pentapeptide) pyrophosphoryl-undecaprenol N-acetylglucosamine transferase: murG (BN117_0932).
UDP-N-acetylmuramoyl-L-alanyl-D-glutamate => UDP-N-acetylmuramoyl-L-alanyl-gamma-D-glutamyl-meso-2,6-diaminopimelate. ATP + UDP-N-acetylmuramoyl-L-alanyl-D-glutamate + meso-2,6-Diaminoheptanedioate <=> ADP + Orthophosphate + UDP-N-acetylmuramoyl-L-alanyl-gamma-D-glutamyl-meso-2,6-diaminopimelate (R02788, EC 6.3.2.13). Catalysed by MurE/MurF fusion protein: murE (BN117_0928).
UDP-N-acetylmuramoyl-L-alanyl-gamma-D-glutamyl-meso-2,6-diaminopimelate + D-Alanyl-D-alanine => UDP-N-acetylmuramoyl-L-alanyl-D-glutamyl-6-carboxy-L-lysyl-D-alanyl-D-alanine. ATP + UDP-N-acetylmuramoyl-L-alanyl-gamma-D-glutamyl-meso-2,6-diaminopimelate + D-Alanyl-D-alanine <=> ADP + Orthophosphate + UDP-N-acetylmuramoyl-L-alanyl-D-glutamyl-6-carboxy-L-lysyl-D-alanyl-D-alanine (R04617, EC 6.3.2.10). Catalysed by MurE/MurF fusion protein: murE.
UDP-N-acetylmuramoyl-L-alanyl-D-glutamyl-6-carboxy-L-lysyl-D-alanyl-D-alanine + di-trans,poly-cis-Undecaprenyl phosphate => Undecaprenyl-diphospho-N-acetylmuramoyl-L-alanyl-D-glutamyl-meso-2,6-diaminopimeloyl-D-alanyl-D-alanine. UDP-N-acetylmuramoyl-L-alanyl-D-glutamyl-6-carboxy-L-lysyl-D-alanyl-D-alanine + di-trans,poly-cis-Undecaprenyl phosphate <=> UMP + Undecaprenyl-diphospho-N-acetylmuramoyl-L-alanyl-D-glutamyl-meso-2,6-diaminopimeloyl-D-alanyl-D-alanine (R05630, EC 2.7.8.13). Catalysed by phospho-N-acetylmuramoyl-pentapeptide-transferase: murX.
Undecaprenyl-diphospho-N-acetylmuramoyl-L-alanyl-D-glutamyl-meso-2,6-diaminopimeloyl-D-alanyl-D-alanine => Undecaprenyl-diphospho-N-acetylmuramoyl-(N-acetylglucosamine)-L-alanyl-D-glutamyl-meso-2,6-diaminopimeloyl-D-alanyl-D-alanine. Undecaprenyl-diphospho-N-acetylmuramoyl-L-alanyl-D-glutamyl-meso-2,6-diaminopimeloyl-D-alanyl-D-alanine + UDP-N-acetyl-alpha-D-glucosamine <=> Undecaprenyl-diphospho-N-acetylmuramoyl-(N-acetylglucosamine)-L-alanyl-D-glutamyl-meso-2,6-diaminopimeloyl-D-alanyl-D-alanine + UDP (R05032, EC 2.4.1.227). Catalysed by UDP-N-acetylglucosamine--N-acetylmuramyl-(pentapeptide) pyrophosphoryl-undecaprenol N-acetylglucosamine transferase: murG.
UDP-N-acetyl-3-(1-carboxyvinyl)-D-glucosamine => UDP-N-acetylmuramate. UDP-N-acetylmuramate + NADP+ <=> UDP-N-acetyl-3-(1-carboxyvinyl)-D-glucosamine + NADPH + H+ (R03192, EC 1.3.1.98). Catalysed by UDP-N-acetylmuramate dehydrogenase: murB.
D-Alanine <=> D-Alanyl-D-alanine. ATP + 2 D-Alanine <=> ADP + Orthophosphate + D-Alanyl-D-alanine (R01150, EC 6.3.2.4). Catalysed by D-alanine-D-alanine ligase: ddlB (BN117_0934).
trans,trans-Farnesyl diphosphate => di-trans,poly-cis-Undecaprenyl diphosphate. trans,trans-Farnesyl diphosphate + 8 Isopentenyl diphosphate <=> di-trans,poly-cis-Undecaprenyl diphosphate + 8 Diphosphate (R06447, EC 2.5.1.31). Catalysed by undecaprenyl diphosphate synthase: uppS (BN117_2442).
di-trans,poly-cis-Undecaprenyl diphosphate => di-trans,poly-cis-Undecaprenyl phosphate. di-trans,poly-cis-Undecaprenyl diphosphate + H2O <=> di-trans,poly-cis-Undecaprenyl phosphate + Orthophosphate (R05627, EC 3.6.1.27). Catalysed by undecaprenyl-diphosphatase: bacA (BN117_1434).

[Other genes on the map]
ftsI (BN117_0927): cell division protein FtsI (penicillin-binding protein 3) [K03587; EC 3.4.16.4]
ftsW (BN117_0931): peptidoglycan glycosyltransferase [K03588; EC 2.4.99.28]
mtgA (BN117_3999): peptidoglycan glycosyltransferase [K03814; EC 2.4.99.28]
BN117_0070: penicillin-binding protein 1A [K05366; EC 2.4.99.28, 3.4.16.4]
mrcA (BN117_2832): penicillin-binding protein 1A [K05366; EC 2.4.99.28, 3.4.16.4]
pbp (BN117_1899): penicillin-binding protein 1C [K05367; EC 2.4.99.28]
mrdA (BN117_4127): penicillin-binding protein 2 [K05515; EC 3.4.16.4]
mrdB (BN117_4126): peptidoglycan glycosyltransferase [K05837; EC 2.4.99.28]
BN117_0165: serine-type D-Ala-D-Ala carboxypeptidase (penicillin-binding protein 5/6) [K07258; EC 3.4.16.4]
BN117_3504: serine-type D-Ala-D-Ala carboxypeptidase/endopeptidase (penicillin-binding protein 4) [K07259; EC 3.4.16.4, 3.4.21.-]
